One subsystem of C_difficile_630 (cumbof/muODE), a genome-scale metabolic model of an organism or community that the file does not name: 44 reactions and 6 genes.

- H2O + NADP + 2,5-Dioxopentanoate <=> 2 H+ + NADPH + 2-Oxoglutarate in the cytosol. 2,5-dioxopentanoate:NADP+ 5-oxidoreductase (EC 1.2.1.3), encoded by NC_009089_1_2292 or NC_009089_1_3079 or NC_009089_1_347 or NC_009089_1_594.
- NAD + Ethanol <=> H+ + NADH + Acetaldehyde in the cytosol. Ethanol:NAD+ oxidoreductase (EC 1.1.1.1), encoded by NC_009089_1_1974 or NC_009089_1_3079 or NC_009089_1_3119 or NC_009089_1_347.
- H2O + NAD + Acetaldehyde => 2 H+ + NADH + Acetate in the cytosol. Acetaldehyde:NAD+ oxidoreductase (EC 1.2.1.3), encoded by NC_009089_1_2292 or NC_009089_1_3079 or NC_009089_1_347 or NC_009089_1_594.
- ATP + CoA + Acetate => PPi + H+ + AMP + Acetyl-CoA in the cytosol. Acetate:CoA ligase (AMP-forming) (EC 6.2.1.1), no gene assigned.
- ATP + Acetate => PPi + Acetyl adenylate in the cytosol. ATP:acetate adenylyltransferase (EC 6.2.1.1), no gene assigned.
- CoA + Acetyl adenylate => H+ + AMP + Acetyl-CoA in the cytosol. acetyl adenylate:CoA acetyltransferase (EC 6.2.1.1), no gene assigned.
- 2 H+ + NADH + beta-Alanine <=> H2O + NAD + 3-Aminopropanal in the cytosol. 3-aminopropanal:NAD+ oxidoreductase (EC 1.2.1.3), encoded by NC_009089_1_2292 or NC_009089_1_3079 or NC_009089_1_347 or NC_009089_1_594.
- NAD + Glycerol <=> H+ + NADH + D-Glyceraldehyde in the cytosol. Glycerol:NAD+ oxidoreductase (EC 1.1.1.1), encoded by NC_009089_1_1974 or NC_009089_1_3079 or NC_009089_1_3119 or NC_009089_1_347.
- H2O + NAD + D-Glyceraldehyde => 2 H+ + NADH + Glycerate in the cytosol. D-Glyceraldehyde:NAD+ oxidoreductase (EC 1.2.1.3), encoded by NC_009089_1_2292 or NC_009089_1_3079 or NC_009089_1_347 or NC_009089_1_594.
- H2O + NADP + 4-Aminobutanal => 2 H+ + NADPH + GABA in the cytosol. 4-Aminobutyraldehyde:NAD+ oxidoreductase (EC 1.2.1.3), encoded by NC_009089_1_2292 or NC_009089_1_3079 or NC_009089_1_347 or NC_009089_1_594.
- NAD + Retinol <=> H+ + NADH + Retinal in the cytosol. Retinol:NAD+ oxidoreductase (EC 1.1.1.1), encoded by NC_009089_1_1974 or NC_009089_1_3079 or NC_009089_1_3119 or NC_009089_1_347.
- NADH + Mevaldate => NAD + Mevalonic acid in the cytosol. (R)-Mevalonate:NAD+ oxidoreductase (EC 1.1.1.1), encoded by NC_009089_1_1974 or NC_009089_1_3079 or NC_009089_1_3119 or NC_009089_1_347.
- H+ + NADH + Propanal <=> NAD + Optal in the cytosol. Propane-1,3-diol:NAD+ 1-oxidoreductase (EC 1.1.1.1), encoded by NC_009089_1_1974 or NC_009089_1_3079 or NC_009089_1_3119 or NC_009089_1_347.
- H2O + NAD + 4-Aminobutanal => 2 H+ + NADH + GABA in the cytosol. 4-aminobutanal:NAD+ 1-oxidoreductase (EC 1.2.1.3), encoded by NC_009089_1_2292 or NC_009089_1_3079 or NC_009089_1_347 or NC_009089_1_594.
- NAD + 2-phenylethanol <=> H+ + NADH + alpha-Tolualdehyde in the cytosol. Phenylethylalcohol:NAD+ oxidoreductase (EC 1.1.1.1), encoded by NC_009089_1_1974 or NC_009089_1_3079 or NC_009089_1_3119 or NC_009089_1_347.
- H2O + NAD + Indoleacetaldehyde <=> 2 H+ + NADH + Indoleacetate in the cytosol. Indole-3-acetaldehyde:NAD+ oxidoreductase (EC 1.2.1.3), encoded by NC_009089_1_2292 or NC_009089_1_3079 or NC_009089_1_347 or NC_009089_1_594.
- H2O + NAD + 2-Propyn-1-al <=> 2 H+ + NADH + Propynoate in the cytosol. 2-Propyn-1-al:NAD+ oxidoreductase (EC 1.2.1.3), encoded by NC_009089_1_2292 or NC_009089_1_3079 or NC_009089_1_347 or NC_009089_1_594.
- 2 H2O + NAD + Glucurone => 3 H+ + NADH + D-Glucarate in the cytosol. D-Glucuronolactone:NAD+ oxidoreductase (EC 1.2.1.3), encoded by NC_009089_1_2292 or NC_009089_1_3079 or NC_009089_1_347 or NC_009089_1_594.
- H2O + NAD + 4-Trimethylammoniobutanal <=> 2 H+ + NADH + gamma-butyrobetaine in the cytosol. 4-Trimethylammoniobutanal:NAD+ 1-oxidoreductase (EC 1.2.1.3), encoded by NC_009089_1_2292 or NC_009089_1_3079 or NC_009089_1_347 or NC_009089_1_594.
- H2O + NAD + Protocatechuatealdehyde <=> 2 H+ + NADH + Homoprotocatechuate in the cytosol. 3,4-Dihydroxyphenylacetaldehyde:NAD+ oxidoreductase (EC 1.2.1.3), encoded by NC_009089_1_2292 or NC_009089_1_3079 or NC_009089_1_347 or NC_009089_1_594.
- H2O + NAD + 3-Oxo-2-methylpropanoate <=> 2 H+ + NADH + Methylmalonate in the cytosol. (S)-Methylmalonate semialdehyde:NAD+ oxidoreductase (EC 1.2.1.3), encoded by NC_009089_1_2292 or NC_009089_1_3079 or NC_009089_1_347 or NC_009089_1_594.
- H2O + NAD + Imidazole acetaldehyde <=> 2 H+ + NADH + 4-Imidazoleacetate in the cytosol. Imidazole acetaldehyde:NAD+ oxidoreductase (EC 1.2.1.3), encoded by NC_009089_1_2292 or NC_009089_1_3079 or NC_009089_1_347 or NC_009089_1_594.
- NAD + Tyrosol <=> H+ + NADH + 4-Hydroxyphenylacetaldehyde in the cytosol. 4-Hydroxyphenylethanol:NAD+ oxidoreductase (EC 1.1.1.1), encoded by NC_009089_1_1974 or NC_009089_1_3079 or NC_009089_1_3119 or NC_009089_1_347.
- NAD + 5beta-Cholestane-3alpha,7alpha,26-triol <=> H+ + NADH + 3alpha,7alpha-Dihydroxy-5beta-cholestan-26-al in the cytosol. rxn03282 (EC 1.1.1.1), encoded by NC_009089_1_1974 or NC_009089_1_3079 or NC_009089_1_3119 or NC_009089_1_347.
- H2O + NAD + 3alpha,7alpha-Dihydroxy-5beta-cholestan-26-al <=> 2 H+ + NADH + 3alpha,7alpha-Dihydroxy-5beta-cholestanate in the cytosol. 3alpha,7alpha-Dihydroxy-5beta-cholestan-26-al:NAD+ oxidoreductase (EC 1.2.1.3), encoded by NC_009089_1_2292 or NC_009089_1_3079 or NC_009089_1_347 or NC_009089_1_594.
- NAD + 3,4-Dihydroxyphenylethyleneglycol <=> H+ + NADH + 3,4-Dihydroxymandelaldehyde in the cytosol. 3,4-Dihydroxyphenylethyleneglycol:NAD+ oxidoreductase (EC 1.1.1.1), encoded by NC_009089_1_1974 or NC_009089_1_3079 or NC_009089_1_3119 or NC_009089_1_347.
- H2O + NAD + 3,4-Dihydroxymandelaldehyde <=> 2 H+ + NADH + Dihydroxymandelic acid in the cytosol. 3,4-Dihydroxymandelaldehyde:NAD+ oxidoreductase (EC 1.2.1.3), encoded by NC_009089_1_2292 or NC_009089_1_3079 or NC_009089_1_347 or NC_009089_1_594.
- H2O + NAD + 3-Methoxy-4-hydroxyphenylglycolaldehyde <=> 2 H+ + NADH + Vanillylmandelic acid in the cytosol. 3-Methoxy-4-hydroxyphenylglycolaldehyde:NAD+ oxidoreductase (EC 1.2.1.3), encoded by NC_009089_1_2292 or NC_009089_1_3079 or NC_009089_1_347 or NC_009089_1_594.
- H2O + NAD + 5-Hydroxyindoleacetaldehyde <=> 2 H+ + NADH + 5-Hydroxyindoleacetate in the cytosol. 5-Hydroxyindoleacetaldehyde:NAD+ oxidoreductase (EC 1.2.1.3), encoded by NC_009089_1_2292 or NC_009089_1_3079 or NC_009089_1_347 or NC_009089_1_594.
- H2O + NAD + N4-Acetylaminobutanal <=> 2 H+ + NADH + 4-Acetamidobutanoate in the cytosol. N4-Acetylaminobutanal:NAD+ oxidoreductase (EC 1.2.1.3), encoded by NC_009089_1_2292 or NC_009089_1_3079 or NC_009089_1_347 or NC_009089_1_594.
- H2O + NAD + 2-Chloroethanal <=> 2 H+ + NADH + Chloroacetic acid in the cytosol. Chloroacetaldehyde:NAD+ oxidoreductase (EC 1.2.1.3), encoded by NC_009089_1_3079 or NC_009089_1_347 or NC_009089_1_594.
- NAD + Isoamyl alcohol <=> H+ + NADH + 3-Methylbutanal in the cytosol. 3-Methylbutanol:NAD(P) oxidoreductase (EC 1.1.1.1), encoded by NC_009089_1_1974 or NC_009089_1_3079 or NC_009089_1_3119 or NC_009089_1_347.
- H2O + NAD + Perillaldehyde <=> 2 H+ + NADH + Perillic acid in the cytosol. Aldehyde:NAD+ oxidoreductase (EC 1.2.1.3), encoded by NC_009089_1_2292 or NC_009089_1_3079 or NC_009089_1_347 or NC_009089_1_594.
- NAD + 1-Naphthalenemethanol <=> H+ + NADH + 1-Naphthaldehyde in the cytosol. 1-hydroxymethylnaphthalene:NAD+ oxidoreductase (EC 1.1.1.1), encoded by NC_009089_1_1974 or NC_009089_1_3079 or NC_009089_1_3119 or NC_009089_1_347.
- NAD + (2-Naphthyl)methanol <=> H+ + NADH + 2-Naphthaldehyde in the cytosol. (2-naphthyl)methanol:NAD+ oxidoreductase (EC 1.1.1.1), encoded by NC_009089_1_1974 or NC_009089_1_3079 or NC_009089_1_3119 or NC_009089_1_347.
- H+ + NADH + Chloral hydrate => H2O + NAD + Trichloroethanol in the cytosol. Trichloroethanol:NAD+ oxidoreductase (EC 1.1.1.1), encoded by NC_009089_1_1974 or NC_009089_1_3079 or NC_009089_1_3119 or NC_009089_1_347.
- H2O + NAD + octanal <=> 2 H+ + NADH + octanoate in the cytosol. 1-octanal dehydrogenase (NAD+) (EC 1.2.1.3), encoded by NC_009089_1_2292 or NC_009089_1_3079 or NC_009089_1_347 or NC_009089_1_594.
- H2O + NAD + 1-Octanal <=> 2 H+ + NADH + octanoate in the cytosol. fatty aldehyde dehydrogenase (EC 1.2.1.3), encoded by NC_009089_1_2292 or NC_009089_1_3079 or NC_009089_1_347 or NC_009089_1_594.
- H+ + NADH + Aldophosphamide <=> NAD + Alcophosphamide in the cytosol. alcophosphamide:NAD+ oxidoreductase (EC 1.1.1.1), encoded by NC_009089_1_1974 or NC_009089_1_3079 or NC_009089_1_3119 or NC_009089_1_347.
- NAD + 2-Phenyl-1,3-propanediol monocarbamate <=> H+ + NADH + 3-Carbamoyl-2-phenylpropionaldehyde in the cytosol. 2-phenyl-1,3-propanediol monocarbamate:NAD+ oxidoreductase (EC 1.1.1.1), encoded by NC_009089_1_1974 or NC_009089_1_3079 or NC_009089_1_3119 or NC_009089_1_347.
- NAD + 4-Hydroxy-5-phenyltetrahydro-1,3-oxazin-2-one <=> H+ + NADH + 5-Phenyl-1,3-oxazinane-2,4-dione in the cytosol. 4-hydroxy-5-phenyltetrahydro-1,3-oxazin-2-one:NAD+ oxidoreductase (EC 1.1.1.1), encoded by NC_009089_1_1974 or NC_009089_1_3079 or NC_009089_1_3119 or NC_009089_1_347.
- NAD + trans-3-Chloro-2-propene-1-ol <=> H+ + NADH + 3-Chloroallyl aldehyde in the cytosol. trans-3-Chloro-2-propene-1-ol:NAD+ oxidoreductase (EC 1.1.1.1), encoded by NC_009089_1_1974 or NC_009089_1_3079 or NC_009089_1_3119 or NC_009089_1_347.
- NAD + cis-3-Chloro-2-propene-1-ol <=> H+ + NADH + cis-3-Chloroallyl aldehyde in the cytosol. cis-3-Chloro-2-propene-1-ol:NAD+ oxidoreductase (EC 1.1.1.1), encoded by NC_009089_1_1974 or NC_009089_1_3079 or NC_009089_1_3119 or NC_009089_1_347.
- H2O + NAD + 3-Butyn-1-al <=> 2 H+ + NADH + 3-Butynoate in the cytosol. 3-Butyn-1-al:NAD+ oxidoreductase (EC 1.2.1.3), encoded by NC_009089_1_2292 or NC_009089_1_3079 or NC_009089_1_347 or NC_009089_1_594.

Genes: NC_009089_1_2292, NC_009089_1_3079, NC_009089_1_347, NC_009089_1_594, NC_009089_1_1974, NC_009089_1_3119

Subsystem: ethanol degradation II